Fructose and mannose metabolism in Limosilactobacillus reuteri
Subsystem of Lactobacillus reuteri strain JCM 1081 (Tjmoutinho/Lactobacillus), a genome-scale metabolic model of Limosilactobacillus reuteri. It holds 7 reactions and 7 genes.
The model file names no subsystems; reactions are grouped by the subsystem or pathway that their identifiers have in BiGG, VMH, KEGG or MetaCyc, so a group may be only a fragment of its pathway.

1. D-Glucitol:NAD+ 2-oxidoreductase, EC 1.1.1.124, 1.1.1.138, 1.1.1.14
   NAD + Sorbitol ⇌ NADH + H+ + D-Fructose  (cytosol)
   Genes: 1598_._309_._peg_._234

2. ATP:D-fructose 1-phosphotransferase, EC 2.7.1.3
   ATP + D-Fructose ⇌ ADP + H+ + D-fructose-1-phosphate  (cytosol)
   Genes: 1598_._309_._peg_._1650

3. ATP:D-fructose-1-phosphate 6-phosphotransferase, EC 2.7.1.56
   ATP + D-fructose-1-phosphate ⇌ ADP + H+ + D-fructose-1,6-bisphosphate  (cytosol)
   Genes: 1598_._309_._peg_._337

4. D-Fructose 1-phosphate D-glyceraldehyde-3-phosphate-lyase, EC 4.1.2.13
   D-fructose-1-phosphate ⇌ Glycerone-phosphate + D-Glyceraldehyde  (cytosol)
   Genes: 1598_._309_._peg_._2257

5. L-Rhamnulose-1-phosphate lactaldehyde-lyase, EC 4.1.2.19
   L-Rhamnulose 1-phosphate ⇌ Glycerone-phosphate + L-Lactaldehyde  (cytosol)
   Genes: 1598_._309_._peg_._1877

6. ATP:D-glyceraldehyde 3-phosphotransferase, EC 2.7.1.28
   ATP + D-Glyceraldehyde ⇌ ADP + H+ + Glyceraldehyde3-phosphate  (cytosol)
   Genes: 1598_._309_._peg_._50

7. D-Mannose 6-phosphate 1,6-phosphomutase, EC 5.4.2.8
   D-mannose-6-phosphate ⇌ D-Mannose1-phosphate  (cytosol)
   Genes: 1598_._309_._peg_._2075